Tepidimicrobiaceae_MAG_08_testmultiplegenomes (TheMEMOLab/SalmonMicrobialGenomeAtlas_SMGA): Porphyrin and chlorophyll metabolism
Organism: an organism or community that the file does not name
16 reactions and 6 genes.
The model file names no subsystems; reactions are grouped by the subsystem or pathway that their identifiers have in BiGG, VMH, KEGG or MetaCyc, so a group may be only a fragment of its pathway.

reaction | equation | compartment | EC | gene rule | PMID
R_rxn00029: 5 aminolevulinate hydro lyase adding 5 aminolevulinate and cyclizing porphobilinogen forming | 2 5-Amino-4-oxopentanoate → 2 H2O + H+ + Porphobilinogen | cytosol | 4.2.1.24 | unknown gene | -
R_rxn00060: porphobilinogen 4 2 carboxyethyl 3 carboxymethylpyrrol 2 ylmethyltransferase hydrolysing | H2O + 4 Porphobilinogen → 4 Ammonium + Hydroxymethylbilane | cytosol | 2.5.1.61, 4.3.1.8 | unknown gene | -
R_rxn02264: Hydroxymethylbilane hydro lyasecyclizing | Hydroxymethylbilane → H2O + Uroporphyrinogen III | cytosol | 4.2.1.75 | unknown gene | -
R_rxn02287: S adenosyl L methionine uroporphyrin III C methyltransferase | 2 S-Adenosyl-L-methionine + Uroporphyrinogen III → H+ + 2 S-Adenosyl-L-homocysteine + Dihydrosirohydrochlorin | cytosol | 2.1.1.107 | unknown gene | -
R_rxn02774: S Adenosyl L methionine uroporphyrin III C methyltransferase | NAD+ + Dihydrosirohydrochlorin → 2 H+ + NADH + Sirohydrochlorin | cytosol | 1.3.1.76 | unknown gene | -
R_rxn02056: S Adenosyl L methionine uroporphyrin III C methyltransferase | Fe2+ + Sirohydrochlorin → 2 H+ + Siroheme | cytosol | 4.99.1.4 | unknown gene | -
R_rxn01084: ATP cobIalamin Co beta adenosyltransferase | ATP + Cob(I)alamin → Inorganic triphosphate + Adenosylcobalamin | cytosol | 2.5.1.17 | Tepidimicrobiaceae_MAG_08__testmultiplegenomes.RAST.CDS.508 or Tepidimicrobiaceae_MAG_08__testmultiplegenomes.RAST.CDS.1765 | -
R_rxn03538: R05223 | N1-(alpha-D-ribosyl)-5,6-dimethylbenzimidazole + Adenosine-GDP-cobinamide ⇌ H+ + GMP + Adenosylcobalamin | cytosol | 2.7.8.26 | Tepidimicrobiaceae_MAG_08__testmultiplegenomes.RAST.CDS.1462 | -
R_rxn02897: Nicotinate nucleotide dimethylbenzimidazole phospho D ribosyltransferase | Nicotinate D-ribonucleotide + 5,6-Dimethylbenzimidazole → H+ + Nicotinate + N1-(5-Phospho-alpha-D-ribosyl)-5,6-dimethylbenzimidazole | cytosol | 2.4.2.21 | unknown gene | -
R_rxn03150: R04594 | H2O + N1-(5-Phospho-alpha-D-ribosyl)-5,6-dimethylbenzimidazole → Phosphate + N1-(alpha-D-ribosyl)-5,6-dimethylbenzimidazole | cytosol | 3.1.3.73 | unknown gene | -
R_rxn03535: ATP cobIyrinic acid a c diamide Cobeta adenosyltransferase | ATP + H+ + Cob(I)yrinate a,c diamide → Inorganic triphosphate + Adenosyl cobyrinate diamide | cytosol | 2.5.1.17 | Tepidimicrobiaceae_MAG_08__testmultiplegenomes.RAST.CDS.508 or Tepidimicrobiaceae_MAG_08__testmultiplegenomes.RAST.CDS.1765 | -
R_rxn03540: R05225 | 4 ATP + 4 H2O + 4 L-Glutamine + Adenosyl cobyrinate diamide → 4 H+ + 4 ADP + 4 Phosphate + 4 L-Glutamate + Adenosyl-cobyric acid | cytosol | 6.3.5.10 | Tepidimicrobiaceae_MAG_08__testmultiplegenomes.RAST.CDS.1464 or Tepidimicrobiaceae_MAG_08__testmultiplegenomes.RAST.CDS.150 | -
R_rxn05029: ATP cobinamide Cobeta adenosyltransferase | ATP + H+ + Cobinamide → Inorganic triphosphate + Adenosyl cobinamide | cytosol | 2.5.1.17 | Tepidimicrobiaceae_MAG_08__testmultiplegenomes.RAST.CDS.508 or Tepidimicrobiaceae_MAG_08__testmultiplegenomes.RAST.CDS.1765 | -
R_rxn03536: R05221 | ATP + Adenosyl cobinamide → H+ + ADP + Adenosyl cobinamide phosphate | cytosol | 2.7.1.156 | Tepidimicrobiaceae_MAG_08__testmultiplegenomes.RAST.CDS.1461 | -
R_rxn03537: R05222 | GTP + Adenosyl cobinamide phosphate → H+ + Diphosphate + Adenosine-GDP-cobinamide | cytosol | 2.7.7.62 | Tepidimicrobiaceae_MAG_08__testmultiplegenomes.RAST.CDS.1461 | -
R_rxn04413: R06558 | GTP + Adenosyl cobinamide → H+ + GDP + Adenosyl cobinamide phosphate | cytosol | 2.7.1.156 | Tepidimicrobiaceae_MAG_08__testmultiplegenomes.RAST.CDS.1461 | -

Genes: Tepidimicrobiaceae_MAG_08__testmultiplegenomes.RAST.CDS.508, Tepidimicrobiaceae_MAG_08__testmultiplegenomes.RAST.CDS.1765, Tepidimicrobiaceae_MAG_08__testmultiplegenomes.RAST.CDS.1461, Tepidimicrobiaceae_MAG_08__testmultiplegenomes.RAST.CDS.1462, Tepidimicrobiaceae_MAG_08__testmultiplegenomes.RAST.CDS.1464, Tepidimicrobiaceae_MAG_08__testmultiplegenomes.RAST.CDS.150